One subsystem of Pseudomonas_E_qingdaonensis_S29_bc29_testmultiplegenomes (TheMEMOLab/SalmonMicrobialGenomeAtlas_SMGA), a genome-scale metabolic model of an organism or community that the file does not name: 163 reactions and 26 genes (part 1 of 2).

1. diacylglycerol kinase (n-C12:0)
   1,2-Diacyl-sn-glycerol (didodecanoyl, n-C12:0) + ATP -> ADP + H+ + 1,2-didodecanoyl-sn-glycerol 3-phosphate  (cytosol)
   Genes: Pseudomonas_E_qingdaonensis_S29_bc29__testmultiplegenomes.RAST.CDS.3184

2. CDP-diacylglycerol synthetase (n-C12:0), EC 2.7.7.41
   CTP + H+ + 1,2-didodecanoyl-sn-glycerol 3-phosphate -> CDP-1,2-didodecanoylglycerol + Diphosphate  (cytosol)
   Genes: Pseudomonas_E_qingdaonensis_S29_bc29__testmultiplegenomes.RAST.CDS.3997 or Pseudomonas_E_qingdaonensis_S29_bc29__testmultiplegenomes.RAST.CDS.3299

3. Phosphatidylglycerol synthase (n-C12:0), EC 2.7.8.5
   CDP-1,2-didodecanoylglycerol + Glycerol 3-phosphate -> CMP + H+ + Phosphatidylglycerophosphate (didodecanoyl, n-C12:0)  (cytosol)
   Genes: Pseudomonas_E_qingdaonensis_S29_bc29__testmultiplegenomes.RAST.CDS.2310

4. phosphatidylglycerol phosphate phosphatase (n-C14:0), EC 3.1.3.27
   H2O + Phosphatidylglycerophosphate (didodecanoyl, n-C12:0) -> Phosphatidylglycerol (didodecanoyl, n-C12:0) + phosphate  (cytosol)
   Genes: Pseudomonas_E_qingdaonensis_S29_bc29__testmultiplegenomes.RAST.CDS.5591

5. Phosphatidylserine syntase (n-C12:0), EC 2.7.8.8
   CDP-1,2-didodecanoylglycerol + L-serine -> CMP + H+ + phosphatidylserine (didodecanoyl, n-C12:0)  (cytosol)
   Genes: Pseudomonas_E_qingdaonensis_S29_bc29__testmultiplegenomes.RAST.CDS.5845

6. Phosphatidylserine decarboxylase (n-C12:0), EC 4.1.1.65
   H+ + phosphatidylserine (didodecanoyl, n-C12:0) -> CO2 + phosphatidylethanolamine (didodecanoyl, n-C12:0)  (cytosol)
   Genes: Pseudomonas_E_qingdaonensis_S29_bc29__testmultiplegenomes.RAST.CDS.4204

7. diacylglycerol kinase (n-C14:0)
   1,2-Diacyl-sn-glycerol (ditetradecanoyl, n-C14:0) + ATP -> ADP + H+ + 1,2-ditetradecanoyl-sn-glycerol 3-phosphate  (cytosol)
   Genes: Pseudomonas_E_qingdaonensis_S29_bc29__testmultiplegenomes.RAST.CDS.3184

8. CDP-diacylglycerol synthetase (n-C14:0), EC 2.7.7.41
   CTP + H+ + 1,2-ditetradecanoyl-sn-glycerol 3-phosphate -> CDP-1,2-ditetradecanoylglycerol + Diphosphate  (cytosol)
   Genes: Pseudomonas_E_qingdaonensis_S29_bc29__testmultiplegenomes.RAST.CDS.3299 or Pseudomonas_E_qingdaonensis_S29_bc29__testmultiplegenomes.RAST.CDS.3997

9. Phosphatidylglycerol synthase (n-C14:0)
   CDP-1,2-ditetradecanoylglycerol + Glycerol 3-phosphate -> CMP + H+ + Phosphatidylglycerophosphate (ditetradecanoyl, n-C14:0)  (cytosol)
   Genes: Pseudomonas_E_qingdaonensis_S29_bc29__testmultiplegenomes.RAST.CDS.2310

10. phosphatidylglycerol phosphate phosphatase (n-C14:0)
   H2O + Phosphatidylglycerophosphate (ditetradecanoyl, n-C14:0) -> Phosphatidylglycerol (ditetradecanoyl, n-C14:0) + phosphate  (cytosol)
   Genes: Pseudomonas_E_qingdaonensis_S29_bc29__testmultiplegenomes.RAST.CDS.5591

11. Phosphatidylserine syntase (n-C14:0)
   CDP-1,2-ditetradecanoylglycerol + L-serine -> CMP + H+ + phosphatidylserine (ditetradecanoyl, n-C14:0)  (cytosol)
   Genes: Pseudomonas_E_qingdaonensis_S29_bc29__testmultiplegenomes.RAST.CDS.5845

12. Phosphatidylserine decarboxylase (n-C14:0)
   H+ + phosphatidylserine (ditetradecanoyl, n-C14:0) -> CO2 + phosphatidylethanolamine (ditetradecanoyl, n-C14:0)  (cytosol)
   Genes: Pseudomonas_E_qingdaonensis_S29_bc29__testmultiplegenomes.RAST.CDS.4204

13. diacylglycerol kinase (n-C14:1)
   1,2-Diacyl-sn-glycerol (ditetradec-7-enoyl, n-C14:1) + ATP -> ADP + H+ + 1,2-ditetradec-7-enoyl-sn-glycerol 3-phosphate  (cytosol)
   Genes: Pseudomonas_E_qingdaonensis_S29_bc29__testmultiplegenomes.RAST.CDS.3184

14. CDP-diacylglycerol synthetase (n-C14:1), EC 2.7.7.41
   CTP + H+ + 1,2-ditetradec-7-enoyl-sn-glycerol 3-phosphate -> CDP-1,2-ditetradec-7-enoylglycerol + Diphosphate  (cytosol)
   Genes: Pseudomonas_E_qingdaonensis_S29_bc29__testmultiplegenomes.RAST.CDS.3299 or Pseudomonas_E_qingdaonensis_S29_bc29__testmultiplegenomes.RAST.CDS.3997

15. Phosphatidylglycerol synthase (n-C14:1)
   CDP-1,2-ditetradec-7-enoylglycerol + Glycerol 3-phosphate -> CMP + H+ + Phosphatidylglycerophosphate (ditetradec-7-enoyl, n-C14:1)  (cytosol)
   Genes: Pseudomonas_E_qingdaonensis_S29_bc29__testmultiplegenomes.RAST.CDS.2310

16. phosphatidylglycerol phosphate phosphatase (n-C14:1)
   H2O + Phosphatidylglycerophosphate (ditetradec-7-enoyl, n-C14:1) -> Phosphatidylglycerol (ditetradec-7-enoyl, n-C14:1) + phosphate  (cytosol)
   Genes: Pseudomonas_E_qingdaonensis_S29_bc29__testmultiplegenomes.RAST.CDS.5591

17. Phosphatidylserine syntase (n-C14:1)
   CDP-1,2-ditetradec-7-enoylglycerol + L-serine -> CMP + H+ + phosphatidylserine (ditetradec-7-enoyl, n-C14:1)  (cytosol)
   Genes: Pseudomonas_E_qingdaonensis_S29_bc29__testmultiplegenomes.RAST.CDS.5845

18. Phosphatidylserine decarboxylase (n-C14:1)
   H+ + phosphatidylserine (ditetradec-7-enoyl, n-C14:1) -> CO2 + phosphatidylethanolamine (ditetradec-7-enoyl, n-C14:1)  (cytosol)
   Genes: Pseudomonas_E_qingdaonensis_S29_bc29__testmultiplegenomes.RAST.CDS.4204

19. diacylglycerol kinase (n-C16:0), EC 2.7.1.107
   1,2-Diacyl-sn-glycerol (dihexadecanoyl, n-C16:0) + ATP -> ADP + H+ + 1,2-dihexadecanoyl-sn-glycerol 3-phosphate  (cytosol)
   Genes: Pseudomonas_E_qingdaonensis_S29_bc29__testmultiplegenomes.RAST.CDS.3184

20. CDP-diacylglycerol synthetase (n-C16:0), EC 2.7.7.41
   CTP + H+ + 1,2-dihexadecanoyl-sn-glycerol 3-phosphate -> CDP-1,2-dihexadecanoylglycerol + Diphosphate  (cytosol)
   Genes: Pseudomonas_E_qingdaonensis_S29_bc29__testmultiplegenomes.RAST.CDS.3299 or Pseudomonas_E_qingdaonensis_S29_bc29__testmultiplegenomes.RAST.CDS.3997

21. Phosphatidylglycerol synthase (n-C16:0), EC 2.7.8.5
   CDP-1,2-dihexadecanoylglycerol + Glycerol 3-phosphate -> CMP + H+ + Phosphatidylglycerophosphate (dihexadecanoyl, n-C16:0)  (cytosol)
   Genes: Pseudomonas_E_qingdaonensis_S29_bc29__testmultiplegenomes.RAST.CDS.2310

22. phosphatidylglycerol phosphate phosphatase (n-C16:0), EC 3.1.3.27
   H2O + Phosphatidylglycerophosphate (dihexadecanoyl, n-C16:0) -> Phosphatidylglycerol (dihexadecanoyl, n-C16:0) + phosphate  (cytosol)
   Genes: Pseudomonas_E_qingdaonensis_S29_bc29__testmultiplegenomes.RAST.CDS.5591

23. Phosphatidylserine syntase (n-C16:0), EC 2.7.8.8
   CDP-1,2-dihexadecanoylglycerol + L-serine -> CMP + H+ + phosphatidylserine (dihexadecanoyl, n-C16:0)  (cytosol)
   Genes: Pseudomonas_E_qingdaonensis_S29_bc29__testmultiplegenomes.RAST.CDS.5845

24. Phosphatidylserine decarboxylase (n-C16:0), EC 4.1.1.65
   H+ + phosphatidylserine (dihexadecanoyl, n-C16:0) -> CO2 + phosphatidylethanolamine (dihexadecanoyl, n-C16:0)  (cytosol)
   Genes: Pseudomonas_E_qingdaonensis_S29_bc29__testmultiplegenomes.RAST.CDS.4204

25. diacylglycerol kinase (n-C16:1)
   1,2-Diacyl-sn-glycerol (dihexadec-9-enoyl, n-C16:1) + ATP -> ADP + H+ + 1,2-dihexadec-9-enoyl-sn-glycerol 3-phosphate  (cytosol)
   Genes: Pseudomonas_E_qingdaonensis_S29_bc29__testmultiplegenomes.RAST.CDS.3184

26. CDP-diacylglycerol synthetase (n-C16:1), EC 2.7.7.41
   CTP + H+ + 1,2-dihexadec-9-enoyl-sn-glycerol 3-phosphate -> CDP-1,2-dihexadec-9-enoylglycerol + Diphosphate  (cytosol)
   Genes: Pseudomonas_E_qingdaonensis_S29_bc29__testmultiplegenomes.RAST.CDS.3997 or Pseudomonas_E_qingdaonensis_S29_bc29__testmultiplegenomes.RAST.CDS.3299

27. Phosphatidylglycerol synthase (n-C16:1), EC 2.7.8.5
   CDP-1,2-dihexadec-9-enoylglycerol + Glycerol 3-phosphate -> CMP + H+ + Phosphatidylglycerophosphate (dihexadec-9-enoyl, n-C16:1)  (cytosol)
   Genes: Pseudomonas_E_qingdaonensis_S29_bc29__testmultiplegenomes.RAST.CDS.2310

28. phosphatidylglycerol phosphate phosphatase (n-C16:1), EC 3.1.3.27
   H2O + Phosphatidylglycerophosphate (dihexadec-9-enoyl, n-C16:1) -> Phosphatidylglycerol (dihexadec-9-enoyl, n-C16:1) + phosphate  (cytosol)
   Genes: Pseudomonas_E_qingdaonensis_S29_bc29__testmultiplegenomes.RAST.CDS.5591

29. Phosphatidylserine syntase (n-C16:1), EC 2.7.8.8
   CDP-1,2-dihexadec-9-enoylglycerol + L-serine -> CMP + H+ + phosphatidylserine (dihexadec-9-enoyl, n-C16:1)  (cytosol)
   Genes: Pseudomonas_E_qingdaonensis_S29_bc29__testmultiplegenomes.RAST.CDS.5845

30. Phosphatidylserine decarboxylase (n-C16:1), EC 4.1.1.65
   H+ + phosphatidylserine (dihexadec-9-enoyl, n-C16:1) -> CO2 + phosphatidylethanolamine (dihexadec-9enoyl, n-C16:1)  (cytosol)
   Genes: Pseudomonas_E_qingdaonensis_S29_bc29__testmultiplegenomes.RAST.CDS.4204

31. diacylglycerol kinase (n-C18:0)
   1,2-Diacyl-sn-glycerol (dioctadecanoyl, n-C18:0) + ATP -> ADP + H+ + 1,2-dioctadecanoyl-sn-glycerol 3-phosphate  (cytosol)
   Genes: Pseudomonas_E_qingdaonensis_S29_bc29__testmultiplegenomes.RAST.CDS.3184

32. CDP-diacylglycerol synthetase (n-C18:0), EC 2.7.7.41
   CTP + H+ + 1,2-dioctadecanoyl-sn-glycerol 3-phosphate -> CDP-1,2-dioctadecanoylglycerol + Diphosphate  (cytosol)
   Genes: Pseudomonas_E_qingdaonensis_S29_bc29__testmultiplegenomes.RAST.CDS.3299 or Pseudomonas_E_qingdaonensis_S29_bc29__testmultiplegenomes.RAST.CDS.3997

33. Phosphatidylglycerol synthase (n-C18:0), EC 2.7.8.5
   CDP-1,2-dioctadecanoylglycerol + Glycerol 3-phosphate -> CMP + H+ + Phosphatidylglycerophosphate (dioctadecanoyl, n-C18:0)  (cytosol)
   Genes: Pseudomonas_E_qingdaonensis_S29_bc29__testmultiplegenomes.RAST.CDS.2310

34. phosphatidylglycerol phosphate phosphatase (n-C18:0), EC 3.1.3.27
   H2O + Phosphatidylglycerophosphate (dioctadecanoyl, n-C18:0) -> Phosphatidylglycerol (dioctadecanoyl, n-C18:0) + phosphate  (cytosol)
   Genes: Pseudomonas_E_qingdaonensis_S29_bc29__testmultiplegenomes.RAST.CDS.5591

35. stearoyl-cardiolipin synthase
   2 Phosphatidylglycerol (dioctadecanoyl, n-C18:0) <-> cardiolipin (tetraoctadecanoyl, n-C18:0) + Glycerol  (cytosol)

36. Glycerol Kinase, EC 2.7.1.30
   ATP + Glycerol -> ADP + Glycerol 3-phosphate + H+  (cytosol)
   Genes: Pseudomonas_E_qingdaonensis_S29_bc29__testmultiplegenomes.RAST.CDS.6286

37. glycerol-3-phosphate acyltransferase (C12:0), EC 2.3.1.15
   Dodecanoyl-ACP (n-C12:0ACP) + Glycerol 3-phosphate -> 1-acyl-sn-glycerol 3-phosphate(2-) + acyl carrier protein  (cytosol)
   Genes: Pseudomonas_E_qingdaonensis_S29_bc29__testmultiplegenomes.RAST.CDS.3324 or Pseudomonas_E_qingdaonensis_S29_bc29__testmultiplegenomes.RAST.CDS.421

38. 1-tetradecanoyl-sn-glycerol 3-phosphate O-acyltransferase (n-C12:0), EC 2.3.1.51
   1-acyl-sn-glycerol 3-phosphate(2-) + Dodecanoyl-ACP (n-C12:0ACP) -> acyl carrier protein + 1,2-didodecanoyl-sn-glycerol 3-phosphate  (cytosol)
   Genes: Pseudomonas_E_qingdaonensis_S29_bc29__testmultiplegenomes.RAST.CDS.807

39. hexadecanoyl-ACP[acyl-carrier-protein] transferase
   CoA + Palmitoyl-ACP (n-C16:0ACP) <-> acyl carrier protein + Palmitoyl-CoA (n-C16:0CoA)  (cytosol)
   Genes: Pseudomonas_E_qingdaonensis_S29_bc29__testmultiplegenomes.RAST.CDS.769 or Pseudomonas_E_qingdaonensis_S29_bc29__testmultiplegenomes.RAST.CDS.771 or Pseudomonas_E_qingdaonensis_S29_bc29__testmultiplegenomes.RAST.CDS.419 or Pseudomonas_E_qingdaonensis_S29_bc29__testmultiplegenomes.RAST.CDS.768 or Pseudomonas_E_qingdaonensis_S29_bc29__testmultiplegenomes.RAST.CDS.418

40. stearyl-ACP[acyl-carrier-protein] transferase
   CoA + Octadecanoyl-ACP (n-C18:0ACP) <-> acyl carrier protein + Stearoyl-CoA (n-C18:0CoA)  (cytosol)
   Genes: Pseudomonas_E_qingdaonensis_S29_bc29__testmultiplegenomes.RAST.CDS.418 or Pseudomonas_E_qingdaonensis_S29_bc29__testmultiplegenomes.RAST.CDS.768 or Pseudomonas_E_qingdaonensis_S29_bc29__testmultiplegenomes.RAST.CDS.771 or Pseudomonas_E_qingdaonensis_S29_bc29__testmultiplegenomes.RAST.CDS.419 or Pseudomonas_E_qingdaonensis_S29_bc29__testmultiplegenomes.RAST.CDS.769

41. tetradecanoyl-ACP[acyl-carrier-protein] transferase
   CoA + Myristoyl-ACP (n-C14:0ACP) <-> acyl carrier protein + Tetradecanoyl-CoA (n-C14:0CoA)  (cytosol)
   Genes: Pseudomonas_E_qingdaonensis_S29_bc29__testmultiplegenomes.RAST.CDS.769 or Pseudomonas_E_qingdaonensis_S29_bc29__testmultiplegenomes.RAST.CDS.419 or Pseudomonas_E_qingdaonensis_S29_bc29__testmultiplegenomes.RAST.CDS.771 or Pseudomonas_E_qingdaonensis_S29_bc29__testmultiplegenomes.RAST.CDS.768 or Pseudomonas_E_qingdaonensis_S29_bc29__testmultiplegenomes.RAST.CDS.418

42. myristoyl-1-acylglycerol-3-phosphate O-acyltransferase
   1-tetradecanoyl-sn-glycerol 3-phosphate + Tetradecanoyl-CoA (n-C14:0CoA) -> CoA + 1,2-ditetradecanoyl-sn-glycerol 3-phosphate  (cytosol)
   Genes: Pseudomonas_E_qingdaonensis_S29_bc29__testmultiplegenomes.RAST.CDS.807

43. stearoyl-1-acylglycerol-3-phosphate O-acyltransferase
   1-octadecanoyl-sn-glycerol 3-phosphate + Stearoyl-CoA (n-C18:0CoA) -> CoA + 1,2-dioctadecanoyl-sn-glycerol 3-phosphate  (cytosol)
   Genes: Pseudomonas_E_qingdaonensis_S29_bc29__testmultiplegenomes.RAST.CDS.807

44. palmitoyl-1-acylglycerol-3-phosphate O-acyltransferase
   1-hexadecanoyl-sn-glycerol 3-phosphate + Palmitoyl-CoA (n-C16:0CoA) -> CoA + 1,2-dihexadecanoyl-sn-glycerol 3-phosphate  (cytosol)
   Genes: Pseudomonas_E_qingdaonensis_S29_bc29__testmultiplegenomes.RAST.CDS.807

45. Lysophospholipase L1 (2-acylglycerophosphotidate, n-C12:0)
   1-acyl-sn-glycerol 3-phosphate(2-) + H2O -> laurate + Glycerol 3-phosphate + H+  (cytosol)
   Genes: Pseudomonas_E_qingdaonensis_S29_bc29__testmultiplegenomes.RAST.CDS.5178 or Pseudomonas_E_qingdaonensis_S29_bc29__testmultiplegenomes.RAST.CDS.3022

46. glycerol-3-phosphate acyltransferase (C14:0), EC 2.3.1.15
   Glycerol 3-phosphate + Myristoyl-ACP (n-C14:0ACP) -> 1-tetradecanoyl-sn-glycerol 3-phosphate + acyl carrier protein  (cytosol)
   Genes: Pseudomonas_E_qingdaonensis_S29_bc29__testmultiplegenomes.RAST.CDS.3324

47. 1-tetradecanoyl-sn-glycerol 3-phosphate O-acyltransferase (n-C14:0), EC 2.3.1.51
   1-tetradecanoyl-sn-glycerol 3-phosphate + Myristoyl-ACP (n-C14:0ACP) -> acyl carrier protein + 1,2-ditetradecanoyl-sn-glycerol 3-phosphate  (cytosol)
   Genes: (Pseudomonas_E_qingdaonensis_S29_bc29__testmultiplegenomes.RAST.CDS.4743 or Pseudomonas_E_qingdaonensis_S29_bc29__testmultiplegenomes.RAST.CDS.6107 or Pseudomonas_E_qingdaonensis_S29_bc29__testmultiplegenomes.RAST.CDS.355 or Pseudomonas_E_qingdaonensis_S29_bc29__testmultiplegenomes.RAST.CDS.3996) or Pseudomonas_E_qingdaonensis_S29_bc29__testmultiplegenomes.RAST.CDS.807

48. Lysophospholipase L1 (2-acylglycerophosphotidate, n-C14:0)
   1-tetradecanoyl-sn-glycerol 3-phosphate + H2O -> Glycerol 3-phosphate + H+ + tetradecanoate (n-C14:0)  (cytosol)
   Genes: Pseudomonas_E_qingdaonensis_S29_bc29__testmultiplegenomes.RAST.CDS.5178 or Pseudomonas_E_qingdaonensis_S29_bc29__testmultiplegenomes.RAST.CDS.3022

49. glycerol-3-phosphate acyltransferase (C14:1), EC 2.3.1.15
   Glycerol 3-phosphate + cis-tetradec-7-enoyl-[acyl-carrier protein] (n-C14:1) -> 1-tetradec-7-enoyl-sn-glycerol 3-phosphate + acyl carrier protein  (cytosol)
   Genes: Pseudomonas_E_qingdaonensis_S29_bc29__testmultiplegenomes.RAST.CDS.3324 or Pseudomonas_E_qingdaonensis_S29_bc29__testmultiplegenomes.RAST.CDS.421

50. 1-tetradec-7-enoyl-sn-glycerol 3-phosphate O-acyltransferase (n-C14:1), EC 2.3.1.51
   1-tetradec-7-enoyl-sn-glycerol 3-phosphate + cis-tetradec-7-enoyl-[acyl-carrier protein] (n-C14:1) -> acyl carrier protein + 1,2-ditetradec-7-enoyl-sn-glycerol 3-phosphate  (cytosol)
   Genes: Pseudomonas_E_qingdaonensis_S29_bc29__testmultiplegenomes.RAST.CDS.807

51. Lysophospholipase L1 (2-acylglycerophosphotidate, n-C14:1)
   1-tetradec-7-enoyl-sn-glycerol 3-phosphate + H2O -> Glycerol 3-phosphate + H+ + tetradecenoate (n-C14:1)  (cytosol)
   Genes: Pseudomonas_E_qingdaonensis_S29_bc29__testmultiplegenomes.RAST.CDS.3022 or Pseudomonas_E_qingdaonensis_S29_bc29__testmultiplegenomes.RAST.CDS.5178

52. glycerol-3-phosphate acyltransferase (C16:0), EC 2.3.1.15
   Glycerol 3-phosphate + Palmitoyl-ACP (n-C16:0ACP) -> 1-hexadecanoyl-sn-glycerol 3-phosphate + acyl carrier protein  (cytosol)
   Genes: Pseudomonas_E_qingdaonensis_S29_bc29__testmultiplegenomes.RAST.CDS.3324 or Pseudomonas_E_qingdaonensis_S29_bc29__testmultiplegenomes.RAST.CDS.421

53. 1-hexadecanoyl-sn-glycerol 3-phosphate O-acyltransferase (n-C16:0), EC 2.3.1.51
   1-hexadecanoyl-sn-glycerol 3-phosphate + Palmitoyl-ACP (n-C16:0ACP) -> acyl carrier protein + 1,2-dihexadecanoyl-sn-glycerol 3-phosphate  (cytosol)
   Genes: Pseudomonas_E_qingdaonensis_S29_bc29__testmultiplegenomes.RAST.CDS.807

54. Lysophospholipase L1 (2-acylglycerophosphotidate, n-C16:0)
   1-hexadecanoyl-sn-glycerol 3-phosphate + H2O -> Glycerol 3-phosphate + H+ + Hexadecanoate (n-C16:0)  (cytosol)
   Genes: Pseudomonas_E_qingdaonensis_S29_bc29__testmultiplegenomes.RAST.CDS.5178 or Pseudomonas_E_qingdaonensis_S29_bc29__testmultiplegenomes.RAST.CDS.3022

55. glycerol-3-phosphate acyltransferase (C16:1), EC 2.3.1.15
   Glycerol 3-phosphate + cis-hexadec-9-enoyl-[acyl-carrier protein] (n-C16:1) -> 1-hexadec-9-enoyl-sn-glycerol 3-phosphate + acyl carrier protein  (cytosol)
   Genes: Pseudomonas_E_qingdaonensis_S29_bc29__testmultiplegenomes.RAST.CDS.3324

56. 1-hexadec-7-enoyl-sn-glycerol 3-phosphate O-acyltransferase (n-C16:1), EC 2.3.1.51
   1-hexadec-9-enoyl-sn-glycerol 3-phosphate + cis-hexadec-9-enoyl-[acyl-carrier protein] (n-C16:1) -> acyl carrier protein + 1,2-dihexadec-9-enoyl-sn-glycerol 3-phosphate  (cytosol)
   Genes: Pseudomonas_E_qingdaonensis_S29_bc29__testmultiplegenomes.RAST.CDS.807

57. Lysophospholipase L1 (2-acylglycerophosphotidate, n-C16:1)
   1-hexadec-9-enoyl-sn-glycerol 3-phosphate + H2O -> Glycerol 3-phosphate + H+ + Hexadecenoate (n-C16:1)  (cytosol)
   Genes: Pseudomonas_E_qingdaonensis_S29_bc29__testmultiplegenomes.RAST.CDS.3022 or Pseudomonas_E_qingdaonensis_S29_bc29__testmultiplegenomes.RAST.CDS.5178

58. glycerol-3-phosphate acyltransferase (C18:0), EC 2.3.1.15
   Glycerol 3-phosphate + Octadecanoyl-ACP (n-C18:0ACP) -> 1-octadecanoyl-sn-glycerol 3-phosphate + acyl carrier protein  (cytosol)
   Genes: Pseudomonas_E_qingdaonensis_S29_bc29__testmultiplegenomes.RAST.CDS.3324

59. 1-octadecanoyl-sn-glycerol 3-phosphate O-acyltransferase (n-C18:0), EC 2.3.1.51
   1-octadecanoyl-sn-glycerol 3-phosphate + Octadecanoyl-ACP (n-C18:0ACP) -> acyl carrier protein + 1,2-dioctadecanoyl-sn-glycerol 3-phosphate  (cytosol)
   Genes: Pseudomonas_E_qingdaonensis_S29_bc29__testmultiplegenomes.RAST.CDS.807

60. Lysophospholipase L1 (2-acylglycerophosphotidate, n-C18:0)
   1-octadecanoyl-sn-glycerol 3-phosphate + H2O -> Glycerol 3-phosphate + H+ + octadecanoate (n-C18:0)  (cytosol)
   Genes: Pseudomonas_E_qingdaonensis_S29_bc29__testmultiplegenomes.RAST.CDS.3022 or Pseudomonas_E_qingdaonensis_S29_bc29__testmultiplegenomes.RAST.CDS.5178

61. glycerol-3-phosphate acyltransferase (C18:1), EC 2.3.1.15
   Glycerol 3-phosphate + cis-octadec-11-enoyl-[acyl-carrier protein] (n-C18:1) -> 1-octadec-11-enoyl-sn-glycerol 3-phosphate + acyl carrier protein  (cytosol)
   Genes: Pseudomonas_E_qingdaonensis_S29_bc29__testmultiplegenomes.RAST.CDS.3324

62. 1-octadec-7-enoyl-sn-glycerol 3-phosphate O-acyltransferase (n-C18:1), EC 2.3.1.51
   1-octadec-11-enoyl-sn-glycerol 3-phosphate + cis-octadec-11-enoyl-[acyl-carrier protein] (n-C18:1) -> acyl carrier protein + 1,2-dioctadec-11-enoyl-sn-glycerol 3-phosphate  (cytosol)
   Genes: (Pseudomonas_E_qingdaonensis_S29_bc29__testmultiplegenomes.RAST.CDS.6107 or Pseudomonas_E_qingdaonensis_S29_bc29__testmultiplegenomes.RAST.CDS.3996 or Pseudomonas_E_qingdaonensis_S29_bc29__testmultiplegenomes.RAST.CDS.355 or Pseudomonas_E_qingdaonensis_S29_bc29__testmultiplegenomes.RAST.CDS.4743) or Pseudomonas_E_qingdaonensis_S29_bc29__testmultiplegenomes.RAST.CDS.807

63. CDP-diacylglycerol synthetase (n-C18:1), EC 2.7.7.41
   CTP + H+ + 1,2-dioctadec-11-enoyl-sn-glycerol 3-phosphate -> CDP-1,2-dioctadec-11-enoylglycerol + Diphosphate  (cytosol)
   Genes: Pseudomonas_E_qingdaonensis_S29_bc29__testmultiplegenomes.RAST.CDS.3997 or Pseudomonas_E_qingdaonensis_S29_bc29__testmultiplegenomes.RAST.CDS.3299

64. Phosphatidylglycerol synthase (n-C18:1), EC 2.7.8.5
   CDP-1,2-dioctadec-11-enoylglycerol + Glycerol 3-phosphate -> CMP + H+ + Phosphatidylglycerophosphate (dioctadec-11-enoyl, n-C18:1)  (cytosol)
   Genes: Pseudomonas_E_qingdaonensis_S29_bc29__testmultiplegenomes.RAST.CDS.2310

65. phosphatidylglycerol phosphate phosphatase (n-C18:1), EC 3.1.3.27
   H2O + Phosphatidylglycerophosphate (dioctadec-11-enoyl, n-C18:1) -> Phosphatidylglycerol (dioctadec-11-enoyl, n-C18:1) + phosphate  (cytosol)
   Genes: Pseudomonas_E_qingdaonensis_S29_bc29__testmultiplegenomes.RAST.CDS.5591

66. Phosphatidylserine syntase (n-C18:1), EC 2.7.8.8
   CDP-1,2-dioctadec-11-enoylglycerol + L-serine -> CMP + H+ + phosphatidylserine (dioctadec-11-enoyl, n-C18:1)  (cytosol)
   Genes: Pseudomonas_E_qingdaonensis_S29_bc29__testmultiplegenomes.RAST.CDS.5845

67. Phosphatidylserine decarboxylase (n-C18:1), EC 4.1.1.65
   H+ + phosphatidylserine (dioctadec-11-enoyl, n-C18:1) -> CO2 + phosphatidylethanolamine (dioctadec-11-enoyl, n-C18:1)  (cytosol)
   Genes: Pseudomonas_E_qingdaonensis_S29_bc29__testmultiplegenomes.RAST.CDS.4204

68. Lysophospholipase L1 (2-acylglycerophosphotidate, n-C18:1)
   1-octadec-11-enoyl-sn-glycerol 3-phosphate + H2O -> Glycerol 3-phosphate + H+ + octadecenoate (n-C18:1)  (cytosol)
   Genes: Pseudomonas_E_qingdaonensis_S29_bc29__testmultiplegenomes.RAST.CDS.3022 or Pseudomonas_E_qingdaonensis_S29_bc29__testmultiplegenomes.RAST.CDS.5178

69. anteisopentadecanoyl-glycerol-3-phosphate O-acyltransferase
   fa4coa,Anteiso-C15:0 CoA Anteisopentadecanoyl-CoA + Glycerol 3-phosphate + H+ -> 1-anteisopentadecanoyl-sn-glycerol 3-phosphate (12-methyl-tetradecanoyl, anteiso-C15) + CoA  (cytosol)
   Genes: Pseudomonas_E_qingdaonensis_S29_bc29__testmultiplegenomes.RAST.CDS.3324

70. anteisopentadecanoyl-1-acylglycerol-3-phosphate O-acyltransferase
   1-anteisopentadecanoyl-sn-glycerol 3-phosphate (12-methyl-tetradecanoyl, anteiso-C15) + fa4coa,Anteiso-C15:0 CoA Anteisopentadecanoyl-CoA -> CoA + H+ + 1,2-dianteisopentadecanoyl-sn-glycerol 3-phosphate (12-methyl-tetradecanoyl, anteiso-C15)  (cytosol)
   Genes: Pseudomonas_E_qingdaonensis_S29_bc29__testmultiplegenomes.RAST.CDS.807

71. anteisopentadecanoyl-phosphatidate cytidylyltransferase
   CTP + H+ + 1,2-dianteisopentadecanoyl-sn-glycerol 3-phosphate (12-methyl-tetradecanoyl, anteiso-C15) -> CDP-1,2-dianteisopentadecanoylglycerol (12-methyl-tetradecanoyl, anteiso-C15) + Diphosphate  (cytosol)
   Genes: Pseudomonas_E_qingdaonensis_S29_bc29__testmultiplegenomes.RAST.CDS.3299 or Pseudomonas_E_qingdaonensis_S29_bc29__testmultiplegenomes.RAST.CDS.3997

72. anteisopentadecanoyl-CDPdiacylglycerolsn-glycerol-3-phosphate 3-phosphatidyltransferase
   CDP-1,2-dianteisopentadecanoylglycerol (12-methyl-tetradecanoyl, anteiso-C15) + Glycerol 3-phosphate -> CMP + H+ + Phosphatidylglycerophosphate (12-methyl-tetradecanoyl, anteiso-C15)  (cytosol)
   Genes: Pseudomonas_E_qingdaonensis_S29_bc29__testmultiplegenomes.RAST.CDS.2310

73. anteisopentadecanoyl-Phosphatidylglycerophosphate phosphohydrolase
   H2O + Phosphatidylglycerophosphate (12-methyl-tetradecanoyl, anteiso-C15) -> Phosphatidylglycerol (12-methyl-tetradecanoyl, anteiso-C15) + phosphate  (cytosol)
   Genes: Pseudomonas_E_qingdaonensis_S29_bc29__testmultiplegenomes.RAST.CDS.5591

74. anteisopentadecanoyl-CDPdiacylglycerol-serine O-phosphatidyltransferase
   CDP-1,2-dianteisopentadecanoylglycerol (12-methyl-tetradecanoyl, anteiso-C15) + L-serine -> CMP + H+ + Phosphatidylserine (12-methyl-tetradecanoyl, anteiso-C15)  (cytosol)
   Genes: Pseudomonas_E_qingdaonensis_S29_bc29__testmultiplegenomes.RAST.CDS.5845

75. anteisopentadecanoyl-phosphatidylserine decarboxylase
   H+ + Phosphatidylserine (12-methyl-tetradecanoyl, anteiso-C15) -> CO2 + Phosphatidylethanolamine (12-methyl-tetradecanoyl, anteiso-C15)  (cytosol)
   Genes: Pseudomonas_E_qingdaonensis_S29_bc29__testmultiplegenomes.RAST.CDS.4204

76. anteisoheptadecanoyl-glycerol-3-phosphate O-acyltransferase
   fa12coa,Anteiso-C17:0 CoA Anteisoheptadecanoyl-CoA + Glycerol 3-phosphate -> 1-anteisoheptadecanoyl-sn-glycerol 3-phosphate (14-methyl-hexadecanoyl, anteiso-C17) + CoA  (cytosol)
   Genes: Pseudomonas_E_qingdaonensis_S29_bc29__testmultiplegenomes.RAST.CDS.3324

77. anteisoheptadecanoyl-1-acylglycerol-3-phosphate O-acyltransferase
   1-anteisoheptadecanoyl-sn-glycerol 3-phosphate (14-methyl-hexadecanoyl, anteiso-C17) + fa12coa,Anteiso-C17:0 CoA Anteisoheptadecanoyl-CoA -> CoA + 1,2-dianteisoheptadecanoyl-sn-glycerol 3-phosphate (14-methyl-hexadecanoyl, anteiso-C17)  (cytosol)
   Genes: Pseudomonas_E_qingdaonensis_S29_bc29__testmultiplegenomes.RAST.CDS.807

78. anteisoheptadecanoyl-phosphatidate cytidylyltransferase
   CTP + H+ + 1,2-dianteisoheptadecanoyl-sn-glycerol 3-phosphate (14-methyl-hexadecanoyl, anteiso-C17) -> CDP-1,2-dianteisoheptadecanoylglycerol (14-methyl-hexadecanoyl, anteiso-C17) + Diphosphate  (cytosol)
   Genes: Pseudomonas_E_qingdaonensis_S29_bc29__testmultiplegenomes.RAST.CDS.3997 or Pseudomonas_E_qingdaonensis_S29_bc29__testmultiplegenomes.RAST.CDS.3299

79. anteisoheptadecanoyl-CDPdiacylglycerolsn-glycerol-3-phosphate 3-phosphatidyltransferase
   CDP-1,2-dianteisoheptadecanoylglycerol (14-methyl-hexadecanoyl, anteiso-C17) + Glycerol 3-phosphate -> CMP + H+ + Phosphatidylglycerophosphate (14-methyl-hexadecanoyl, anteiso-C17)  (cytosol)
   Genes: Pseudomonas_E_qingdaonensis_S29_bc29__testmultiplegenomes.RAST.CDS.2310

80. anteisoheptadecanoyl-Phosphatidylglycerophosphate phosphohydrolase
   H2O + Phosphatidylglycerophosphate (14-methyl-hexadecanoyl, anteiso-C17) -> Phosphatidylglycerol (14-methyl-hexadecanoyl, anteiso-C17) + phosphate  (cytosol)
   Genes: Pseudomonas_E_qingdaonensis_S29_bc29__testmultiplegenomes.RAST.CDS.5591

81. anteisoheptadecanoyl-CDPdiacylglycerol-serine O-phosphatidyltransferase
   CDP-1,2-dianteisoheptadecanoylglycerol (14-methyl-hexadecanoyl, anteiso-C17) + L-serine -> CMP + H+ + Phosphatidylserine (14-methyl-hexadecanoyl, anteiso-C17)  (cytosol)
   Genes: Pseudomonas_E_qingdaonensis_S29_bc29__testmultiplegenomes.RAST.CDS.5845

82. anteisoheptadecanoyl-phosphatidylserine decarboxylase
   H+ + Phosphatidylserine (14-methyl-hexadecanoyl, anteiso-C17) -> CO2 + Phosphatidylethanolamine (14-methyl-hexadecanoyl, anteiso-C17)  (cytosol)
   Genes: Pseudomonas_E_qingdaonensis_S29_bc29__testmultiplegenomes.RAST.CDS.4204

83. isotetradecanoyl-glycerol-3-phosphate O-acyltransferase
   Glycerol 3-phosphate + H+ + fa1coa,Iso-C14:0 CoA Isotetradecanoyl-CoA -> 1-isotetradecanoyl-sn-glycerol 3-phosphate (12-methyl-tridecanoyl, iso-C14) + CoA  (cytosol)
   Genes: Pseudomonas_E_qingdaonensis_S29_bc29__testmultiplegenomes.RAST.CDS.3324

Subsystem: Glycerophospholipid metabolism